One subsystem of output (mishakula-group/BioEMMA_article), a genome-scale metabolic model of an organism or community that the file does not name: 14 reactions and 9 genes.

reaction | equation | compartment | EC | gene rule | PMID
3-Hydroxypropionyl-CoA hydro-lyase | 3-Hydroxypropanoyl-CoA ⇌ H2O + Acrylyl-CoA | cytosol | 4.2.1.17 | BJKHBEAE_00963 or BJKHBEAE_03119 or BJKHBEAE_04009 | -
rxn02261 | H2O + 3-Hydroxypropanoyl-CoA → 2 H+ + CoA + Hydracrylic acid | cytosol | 3.1.2.4 | BJKHBEAE_04009 | -
3-hydroxypropanoate:NAD+ oxidoreductase | NAD + Hydracrylic acid ⇌ H+ + NADH + 3-Oxopropanoate | cytosol | 1.1.1.59 | BJKHBEAE_03327 | -
3-Oxopropanoate:NAD+ oxidoreductase (decarboxylating, CoA-acetylating) | NAD + CoA + 3-Oxopropanoate → CO2 + NADH + Acetyl-CoA | cytosol | 1.2.1.18 | BJKHBEAE_00715 or BJKHBEAE_02900 or BJKHBEAE_03328 or BJKHBEAE_03969 or BJKHBEAE_04001 | -
3-Oxopropanoate:NADP+ oxidoreductase (decarboxylating, CoA-acetylating) | NADP + CoA + 3-Oxopropanoate → CO2 + NADPH + Acetyl-CoA | cytosol | 1.2.1.18 | BJKHBEAE_00715 or BJKHBEAE_02900 or BJKHBEAE_03328 or BJKHBEAE_03969 or BJKHBEAE_04001 | -
3-oxopropanoate:NADP+ oxidoreductase (CoA-malonylating) | NADP + CoA + 3-Oxopropanoate ⇌ H+ + NADPH + Malonyl-CoA | cytosol | 1.2.1.18 | BJKHBEAE_00715 or BJKHBEAE_02900 or BJKHBEAE_03328 or BJKHBEAE_03969 or BJKHBEAE_04001 | -
3-Hydroxy-2-methylpropanoyl-CoA hydrolase | H2O + 3-Hydroxyisobutyryl-CoA → 2 H+ + CoA + 3-Hydroxyisobutyrate | cytosol | 3.1.2.4 | BJKHBEAE_04009 | -
(S)-3-Hydroxyisobutyryl-CoA hydrolase | H2O + (S)-3-Hydroxyisobutyryl-CoA → H+ + CoA + 3-Hydroxyisobutyrate | cytosol | 3.1.2.4 | BJKHBEAE_04009 | -
acyl-CoA oxidase (octadecanoyl-CoA), peroxisomal | H+ + O2 + strcoa → H2O2 + (2E)-Octadecenoyl-CoA | cytosol | 1.3.3.6 | - | -
acyl-CoA oxidase (hexadecanoyl-CoA), peroxisomal | O2 + Palmitoyl-CoA → H2O2 + (2E)-Hexadecenoyl-CoA | cytosol | 1.3.3.6 | - | -
acyl-CoA oxidase | O2 + Myristoyl-CoA → H2O2 + (2E)-Tetradecenoyl-CoA | cytosol | 1.3.3.6 | - | -
acyl-CoA oxidase (dodecanoyl-CoA), peroxisomal | O2 + Lauroyl-CoA → H2O2 + (2E)-Dodecenoyl-CoA | cytosol | 1.3.3.6 | - | -
acyl-CoA oxidase (decanoyl-CoA), peroxisomal | O2 + Decanoyl-CoA → H2O2 + (2E)-Decenoyl-CoA | cytosol | 1.3.3.6 | - | -
3-Hydroxy-2-methylpropanoyl-CoA hydrolase | H2O + 3-Hydroxyisobutyryl-CoA → 2 H+ + CoA + (2R)-3-hydroxy-2-methylpropanoate | cytosol | 3.1.2.4 | BJKHBEAE_04009 | -

Subsystem: propanoyl-CoA degradation II